Theobroma_cacao_SEED_model (dengxiao01/model_contorl): ubiquinol-9 biosynthesis (eukaryotic)
Organism: Theobroma cacao
3 reactions and 1 gene.
The model file names no subsystems; reactions are grouped by the subsystem or pathway that their identifiers have in BiGG, VMH, KEGG or MetaCyc, so a group may be only a fragment of its pathway.

reaction | equation | compartment | EC | gene rule | PMID
RXN-9278 | NADPH + O2 + H+ + Nonaprenyl-4-hydroxybenzoate → H2O + NADP + 3,4-dihydroxy-5-all-trans-nonaprenylbenzoate | mitochondria_0 | 1.14.13.- | unknown gene | -
3-nonaprenyl-4,5-dihydroxybenzoate methyltransferase | S-Adenosyl-L-methionine + 3,4-dihydroxy-5-all-trans-nonaprenylbenzoate ⇌ S-Adenosyl-homocysteine + H+ + 3-(3,7,11,15,19,23-nonamethyltetracosa-2,6,10,14,18,22-hexaenyl) -4-hydroxy-5-methoxy-benzoic acid | mitochondria_0 | 2.1.1.114 | Thecc1EG001817t1 | -
RXN-9284 | H+ + 3-(3,7,11,15,19,23-nonamethyltetracosa-2,6,10,14,18,22-hexaenyl) -4-hydroxy-5-methoxy-benzoic acid → CO2 + 2-methoxy-6-(all-trans-nonaprenyl)phenol | mitochondria_0 | 4.1.1.- | unknown gene | -